Folate Metabolism in an organism or community that the file does not name
Subsystem of SRR9220011.asm1 (Gibbons-Lab/2021_microbiome_course_data), a genome-scale metabolic model of an organism or community that the file does not name. It holds 17 reactions and 21 genes.
The model file names no subsystems; reactions are grouped by the subsystem or pathway that their identifiers have in BiGG, VMH, KEGG or MetaCyc, so a group may be only a fragment of its pathway.

reaction | equation | compartment | EC | gene rule | PMID
Alkaline phosphatase  Dihydroneopterin | 2-Amino-4-hydroxy-6-(erythro-1,2,3-trihydroxypropyl)dihydropteridine triphosphate + 3 H2O → Dihydroneopterin + 2 H+ + 3 Phosphate | cytosol | 3.1.3.1 | k141_245_35 or k141_267_12 | -
Folate reductase | Folate + Nicotinamide adenine dinucleotide phosphate - reduced + H+ → 7,8-Dihydrofolate + Nicotinamide adenine dinucleotide phosphate | cytosol | 1.5.1.3 | k141_23_63 | -
Glycolaldehyde dehydrogenase | Glycolaldehyde + H2O + Nicotinamide adenine dinucleotide → Glycolate + 2 H+ + Nicotinamide adenine dinucleotide - reduced | cytosol | 1.2.1.21 | k141_117_12 or k141_1_33 or k141_1_9 or k141_241_13 or k141_274_51 | -
2-amino-4-hydroxy-6-hydroxymethyldihydropteridine diphosphokinase | 2 Amino 4 hydroxy 6 hydroxymethyl 7 8 dihydropteridine + ATP → 2 Amino 4 hydroxy 6 hydroxymethyl 7 8 dihydropteridine diphosphate + AMP + H+ | cytosol | - | k141_31_9 or k141_57_46 | -
Dihydropteroate synthase | 2 Amino 4 hydroxy 6 hydroxymethyl 7 8 dihydropteridine diphosphate + 4-Aminobenzoate → Dihydropteroate + Diphosphate | cytosol | 2.5.1.15 | k141_57_46 | -
Aminomethyltransferase | 5-Formyltetrahydrofolate + H+ → H2O + 5,10-Methenyltetrahydrofolate | cytosol | 2.1.2.10 | k141_73_15 or k141_73_21 | -
Methenyltetrahydrofolate cyclohydrolase | H2O + 5,10-Methenyltetrahydrofolate ⇌ 10-Formyltetrahydrofolate + H+ | cytosol | 1.5.1.15, 3.5.4.9 | k141_63_4 | -
Formyltetrahydrofolate deformylase | 10-Formyltetrahydrofolate + H2O → Formate + H+ + 5,6,7,8-Tetrahydrofolate | cytosol | 3.5.1.10 | k141_68_7 | -
Formate-tetrahydrofolate ligase | ATP + Formate + 5,6,7,8-Tetrahydrofolate → 10-Formyltetrahydrofolate + ADP + Phosphate | cytosol | 6.3.4.3 | k141_63_4 | -
Glycine Cleavage System | Glycine + Nicotinamide adenine dinucleotide + 5,6,7,8-Tetrahydrofolate → CO2 + 5,10-Methylenetetrahydrofolate + Nicotinamide adenine dinucleotide - reduced + Ammonium | cytosol | 1.4.4.2, 1.8.1.4, 2.1.2.10 | k141_73_22 or (k141_251_21 and k141_73_21 and k141_73_22 and k141_73_23) | -
Methylenetetrahydrofolate dehydrogenase (NADP) | 5,10-Methylenetetrahydrofolate + Nicotinamide adenine dinucleotide phosphate ⇌ 5,10-Methenyltetrahydrofolate + Nicotinamide adenine dinucleotide phosphate - reduced | cytosol | 1.5.1.5 | k141_63_4 | -
Methenyltetrahydrofolate cyclohydrolase | H2O + 5,10-Methenyltetrahydrofolate → 10-Formyltetrahydrofolate + H+ | cytosol | 1.5.1.15, 3.5.4.9 | k141_63_4 | -
Tetrahydrofolate aminomethyltransferase | H2O + 5,10-Methenyltetrahydrofolate → 5-Formyltetrahydrofolate + H+ | cytosol | 2.1.2.10 | k141_271_32 | -
5 formethyltetrahydrofolate cyclo ligase | 5-Formyltetrahydrofolate + ATP → ADP + 5,10-Methenyltetrahydrofolate + Phosphate | cytosol | 6.3.3.2 | k141_73_15 | -
Methylenetetrahydrofolate dehydrogenase  NAD | 5,10-Methylenetetrahydrofolate + Nicotinamide adenine dinucleotide → 5,10-Methenyltetrahydrofolate + Nicotinamide adenine dinucleotide - reduced | cytosol | 1.5.1.15 | k141_63_4 or k141_78_1 | -
5,10-methylenetetrahydrofolate reductase (NADH) | 2 H+ + 5,10-Methylenetetrahydrofolate + Nicotinamide adenine dinucleotide - reduced → 5-Methyltetrahydrofolate + Nicotinamide adenine dinucleotide | cytosol | 1.5.1.20 | k141_3_47 | -
5 10 methylenetetrahydrofolatereductase  NADPH | 2 H+ + 5,10-Methylenetetrahydrofolate + Nicotinamide adenine dinucleotide phosphate - reduced → 5-Methyltetrahydrofolate + Nicotinamide adenine dinucleotide phosphate | cytosol | 1.5.1.20 | k141_3_47 or k141_78_10 | -